Degradation of aromatic compounds - Ischnura elegans (blue-tailed damselfly)
KEGG pathway iel01220
Organism: Ischnura elegans (blue-tailed damselfly) (Eukaryotes > Animals > Insects > other Insecta)
Projected from a reference pathway through KEGG orthologs, so not all of it need apply to this organism.
Class: Pathway map

Microorganisms are known to be capable of degrading diverse chemical substances including man-made chemicals in the environment that are mostly aromatic compounds. This diagram illustrates combination patterns of reaction modules for biodegradation of aromatic compounds, consisting of three main types of ring dihydroxylation modules, followed by meta- or ortho-cleavage modules, together with an optional preprocessing module for converting methyl group to carboxyl group on the aromatic ring.

Reactions:
  epsilon-Caprolactone => 6-Hydroxyhexanoic acid. epsilon-Caprolactone + H2O <=> 6-Hydroxyhexanoic acid (R03751, EC 3.1.1.17). Catalysed by gluconolactonase: LOC124161850 (124161850), LOC124172895 (124172895).
  6-Hydroxyhexanoic acid => Adipate semialdehyde. 6-Hydroxyhexanoic acid + NADP+ <=> Adipate semialdehyde + NADPH + H+ (R05231, EC 1.1.1.2). Catalysed by alcohol dehydrogenase (NADP+): LOC124167680 (124167680), LOC124168054 (124168054), LOC124168274 (124168274).
  1-Hydroxymethylnaphthalene => 1-Naphthaldehyde. 1-Hydroxymethylnaphthalene + NAD+ <=> 1-Naphthaldehyde + NADH + H+ (R06917, EC 1.1.1.1). Catalysed by S-(hydroxymethyl)glutathione dehydrogenase / alcohol dehydrogenase: Fdh (124170948).
  (2-Naphthyl)methanol => 2-Naphthaldehyde. (2-Naphthyl)methanol + NAD+ <=> 2-Naphthaldehyde + NADH + H+ (R06927, EC 1.1.1.1). Catalysed by S-(hydroxymethyl)glutathione dehydrogenase / alcohol dehydrogenase: Fdh.
